Pantothenate and CoA biosynthesis in an organism or community that the file does not name
Subsystem of 1496.5705.PATRIC.KEGGprot.bhi (csbl/cdifficile_diet_interactions), a genome-scale metabolic model of an organism or community that the file does not name. It holds 14 reactions and 13 genes.
The model file names no subsystems; reactions are grouped by the subsystem or pathway that their identifiers have in BiGG, VMH, KEGG or MetaCyc, so a group may be only a fragment of its pathway.
Identifiers like cdc:CD196_3346 are KEGG genes, often of other species, which seem to stand in for this genome's matching genes.

1. ATP:pantothenate 4'-phosphotransferase, EC 2.7.1.33, 2.7.1.34
   Pantetheine + ATP ⇌ Phosphopantetheine + ADP + H+  (cytosol)
   Genes: cdc:CD196_3346

2. Pantetheine-Phosphate Adenylyltransferase, EC 2.7.7.3
   ATP + Phosphopantetheine → Dephospho-CoA + PPi  (cytosol)
   Genes: cdf:CD630_25580

3. Dephospho-Coa Kinase, EC 2.7.1.24
   ATP + Dephospho-CoA → ADP + CoA + H+  (cytosol)
   Genes: cdf:CD630_11290

4. ATP:pantothenate 4'-phosphotransferase, EC 2.7.1.33
   N-Pantothenoylcysteine + ATP ⇌ (R)-4'-Phosphopantothenoyl-L-cysteine + ADP + H+  (cytosol)
   Genes: cdc:CD196_3346

5. N-[(R)-4'-Phosphopantothenoyl]-L-cysteine carboxy-lyase, EC 4.1.1.36
   (R)-4'-Phosphopantothenoyl-L-cysteine + H+ → CO2 + Phosphopantetheine  (cytosol)
   Genes: gac:GACE_1883 or cdf:CD630_25870

6. Acetolactate Synthase, EC 2.2.1.6
   2 Pyruvate + H+ → ALCTT + CO2  (cytosol)
   Genes: cdc:CD196_1437

7. 2,3-Dihydroxy-3-Methylbutanoate:Nadp+ Oxidoreductase (Isomerizing), EC 1.1.1.86
   NADPH + H+ + ALCTT ⇌ NADP + 2,3-Dihydroxy-isovalerate  (cytosol)
   Genes: cdc:CD196_1436

8. 2,3-Dihydroxy-3-methylbutanoate hydro-lyase, EC 4.2.1.9
   2,3-Dihydroxy-isovalerate → H2O + 3-Methyl-2-oxobutanoate  (cytosol)
   Genes: cdc:CD196_1884 or cdf:CD630_20140

9. 3-CH3-2-OXOBUTANOATE-OH-CH3-XFER-RXN, EC 2.1.2.11
   H2O + 3-Methyl-2-oxobutanoate + 5-10-Methylenetetrahydrofolate ⇌ Tetrahydrofolate + 2-Dehydropantoate  (cytosol)
   Genes: cdf:CD630_15130

10. (R)-Pantoate:NADP+ 2-oxidoreductase, EC 1.1.1.169
   NADP + Pantoate ⇌ 2-Dehydropantoate + NADPH + H+  (cytosol)
   Genes: cdc:CD196_0201

11. CoA:apo-[acyl-carrier-protein] pantetheinephosphotransferase, EC 2.7.8.-, 2.7.8.7
   apo-ACP + CoA ⇌ Adenosine 3-5-bisphosphate + ACP  (cytosol)
   Genes: cdc:CD196_3256 or ahg:AHOG_18560

12. ATP:pantothenate 4-phosphotransferase
   H2O [cytosol] + ATP [cytosol] + PAN [extracellular] → ADP [cytosol] + Phosphate [cytosol] + H+ [cytosol] + PAN [cytosol]

13. ATP:pantothenate 4'-phosphotransferase, EC 2.7.1.33
   PAN + ATP ⇌ 4-phosphopantothenate + ADP + H+  (cytosol)
   Genes: cdc:CD196_3346

14. (R)-4'-Phosphopantothenate:L-Cysteine Ligase, EC 6.3.2.5
   4-phosphopantothenate + CTP + L-Cysteine → PPi + CMP + 2 H+ + (R)-4'-Phosphopantothenoyl-L-cysteine  (cytosol)
   Genes: gac:GACE_1883 or cdf:CD630_25870

Genes: cdc:CD196_3346, cdc:CD196_1437, cdc:CD196_1884, cdf:CD630_20140, gac:GACE_1883, cdf:CD630_25870, cdf:CD630_25580, cdc:CD196_3256, ahg:AHOG_18560, cdc:CD196_0201, cdc:CD196_1436, cdf:CD630_15130, cdf:CD630_11290